Pantothenate and CoA biosynthesis in an organism or community that the file does not name
Subsystem of Model Exported from COBRA Toolbox (emilpaulitz/PCM), a genome-scale metabolic model of an organism or community that the file does not name. It holds 12 reactions and 14 genes.

1. L-Valine:2-oxoglutarate aminotransferase, EC 2.6.1.42
   alpha-Ketoglutarate, 2-Oxoglutarate + L-Valine ⇌ Glutamate + 3-Methyl-2-oxobutanoate  (chloroplast)
   Genes: lcl_SMMG02000005.1_prot_KAA3474079.1_2128

2. (R)-2,3-Dihydroxy-3-methylbutanoate hydro-lyase, EC 4.2.1.9
   (R)-2,3-dihydroxy-3-methylbutanoate ⇌ H2O, water + 3-Methyl-2-oxobutanoate  (chloroplast)
   Genes: EPI10_007472

3. 3-ureidopropanoate amidohydrolase, EC 3.5.1.6
   H2O, water + H+, proton + 3-Ureidopropionate → CO2, carbon dioxide + Ammonia + beta-Alanine  (chloroplast)
   Genes: unknown gene
   Note: Evidence and GPR from Uniprot or BRENDA

4. (R)-pantoate:beta-alanine ligase (AMP-forming), EC 6.3.2.1
   Adenosine 5-triphosphate + beta-Alanine + (R)-Pantoate → Diphosphate, Pyrophosphate + Adenosine 5-monophosphate + H+, proton + Pantothenate  (chloroplast)
   Genes: Potri.002G240800
   Note: Evidence and GPR from Uniprot or BRENDA

5. pyruvate:pyruvate acetaldehydetransferase (decarboxylating);, EC 2.2.1.6
   2 Pyruvate + H+, proton → CO2, carbon dioxide + 2-Acetolactate  (chloroplast)
   Genes: lcl_SMMG02000002.1_prot_KAA3485578.1_3554

6. (R)-2,3-dihydroxy-3-methylbutanoate:NADP+ oxidoreductase (isomerizing), EC 1.1.1.86
   NADP+ + (R)-2,3-dihydroxy-3-methylbutanoate ⇌ NADPH + H+, proton + 2-Acetolactate  (chloroplast)
   Genes: EPI10_011881 or EPI10_019258 or lcl_SMMG02000003.1_prot_KAA3478660.1_4 or lcl_SMMG02000004.1_prot_KAA3478042.1_577

7. 5,6-Dihydrouracil:NADP+ oxidoreductase, EC 1.3.1.2
   NADP+ + 5,6-Dihydrouracil ⇌ NADPH + H+, proton + Uracil  (chloroplast)
   Genes: EPI10_018022 or lcl_SMMG02000012.1_prot_KAA3454940.1_690

8. (R)-pantoate:NADP+ 2-oxidoreductase, EC 1.1.1.169
   NADPH + H+, proton + 2-Dehydropantoate → NADP+ + (R)-Pantoate  (chloroplast)
   Genes: lcl_SMMG02000008.1_prot_KAA3464483.1_221 or lcl_SMMG02000008.1_prot_KAA3464592.1_93
   Note: Evidence and GPR from Uniprot or BRENDA

9. ATP:pantetheine-4'-phosphate adenylyltransferase, EC 2.7.7.3
   Adenosine 5-triphosphate + H+, proton + Pantetheine 4'-phosphate → Diphosphate, Pyrophosphate + Dephospho-CoA  (chloroplast)
   Note: Evidence and GPR from Uniprot or BRENDA

10. (S)-2-Acetolactate pyruvate-lyase (carboxylating), EC 2.2.1.6
   ThPP, Thiamine pyrophosphate + 2-Acetolactate ⇌ Pyruvate + 2-(alpha-Hydroxyethyl)thiamine diphosphate  (chloroplast)
   Genes: lcl_SMMG02000002.1_prot_KAA3485578.1_3554

11. 5,6-dihydrouracil amidohydrolase, EC 3.5.2.2
   H2O, water + 5,6-Dihydrouracil ⇌ 3-Ureidopropionate  (chloroplast)
   Genes: unknown gene
   Note: Evidence and GPR from Uniprot or BRENDA

12. N-[(R)-4'-phosphopantothenoyl]-L-cysteine carboxy-lyase, EC 4.1.1.36
   (R)-4'-Phosphopantothenoyl-L-cysteine → CO2, carbon dioxide + Pantetheine 4'-phosphate  (chloroplast)
   Genes: Potri.015G089600 or Potri.015G089400
   Note: Evidence and GPR from Uniprot or BRENDA